One subsystem of Gut microbiome atlas model msp_0577, a genome-scale metabolic model of [Clostridium] sp. CAG:1013 (metagenomic species pangenome msp_0577): 8 reactions.
The model file names no subsystems; reactions are grouped by the subsystem or pathway that their identifiers have in BiGG, VMH, KEGG or MetaCyc, so a group may be only a fragment of its pathway.

1. Oxalosuccinate:NADP+ oxidoreductase (decarboxylating), EC 1.1.1.42
   H+ + Oxalosuccinate → CO2 + 2-Oxoglutarate  (cytosol)

2. 2-oxoglutarate:ferredoxin oxidoreductase (decarboxylating), EC 1.2.7.3
   CoA + 2-Oxoglutarate + 2 Oxidizedferredoxin → CO2 + 2 H+ + Succinyl-CoA + 2 Reducedferredoxin  (cytosol)

3. Pyruvate:carbon-dioxide ligase (ADP-forming), EC 6.4.1.1
   ATP + Pyruvate + H2CO3 ⇌ ADP + Phosphate + Oxaloacetate + H+  (cytosol)

4. Citrate oxaloacetate-lyase ((pro-3S)-CH2COO- -> acetyl-CoA), EC 2.3.3.1, 2.3.3.3, 4.1.3.7
   H2O + Acetyl-CoA + Oxaloacetate → CoA + H+ + Citrate  (cytosol)

5. citrate hydro-lyase, EC 4.2.1.3, 4.2.1.4
   Citrate ⇌ H2O + cis-Aconitate  (cytosol)

6. isocitrate hydro-lyase, EC 4.2.1.3
   Isocitrate ⇌ H2O + cis-Aconitate  (cytosol)

7. (S)-Malate hydro-lyase, EC 4.2.1.2
   L-Malate ⇌ H2O + Fumarate  (cytosol)

8. Isocitrate:NADP+ oxidoreductase (decarboxylating), EC 1.1.1.42
   NADPH + H+ + Oxalosuccinate → NADP + Isocitrate  (cytosol)

Subsystem: Citrate cycle (TCA cycle)